One subsystem of AGORA2 Bifidobacterium animalis lactis V9, a genome-scale metabolic model of Bifidobacterium animalis lactis V9, version 2.01: 7 reactions and 2 genes.

1. DUTP Diphosphatase, EC 3.6.1.-, 3.6.1.23, 3.6.1.9
   dUTP + H2O -> dUMP + H+ + Diphosphate  (cytosol)
   Genes: 573236.5.peg.1100
   Rhea 10251; KEGG R02100; MetaNetX MNXR97822

2. 5-Nucleotidase (dUMP), EC 3.1.3.5, 3.1.3.89
   dUMP + H2O -> Deoxyuridine + phosphate  (cytosol)
   Genes: 573236.5.peg.479
   Rhea 29358; KEGG R02102; MetaNetX MNXR102028

3. 5-Nucleotidase (UMP), EC 3.1.3.5
   H2O + UMP -> phosphate + Uridine  (cytosol)
   Genes: 573236.5.peg.479
   Rhea 29362; KEGG R00963; MetaNetX MNXR102032

4. 5-Nucleotidase (dCMP), EC 3.1.3.5, 3.1.3.89
   dCMP + H2O -> Deoxycytidine + phosphate  (cytosol)
   Genes: 573236.5.peg.479
   Rhea 29366; KEGG R01664; MetaNetX MNXR102033

5. 5-Nucleotidase (CMP), EC 3.1.3.5, 3.1.3.91
   CMP + H2O -> Cytidine + phosphate  (cytosol)
   Genes: 573236.5.peg.479
   Rhea 29370; KEGG R00511; MetaNetX MNXR102034

6. Cytidine Deaminase, EC 3.5.4.5
   Cytidine + H2O + H+ -> Ammonium + Uridine  (cytosol)
   Rhea 16072; KEGG R01878; MetaNetX MNXR97039

7. 5-Nucleotidase (dTMP), EC 3.1.3.35, 3.1.3.5, 3.1.3.89
   dTMP + H2O -> phosphate + Thymidine  (cytosol)
   Genes: 573236.5.peg.479
   Rhea 11083; KEGG R01569; MetaNetX MNXR102035

Subsystem: Pyrimidine catabolism